One subsystem of Citrobacter_youngae_Metacyc (JunGeng/Microbiota-D3), a genome-scale metabolic model of Citrobacter youngae: 3 reactions and 3 genes.

- alpha-D-glucopyranose 1-phosphate + H+ + dTTP => dTDP-alpha-D-glucose + diphosphate in the system. glucose-1-phosphate thymidylyltransferase;dTDP-glucose pyrophosphorylase (EC 2.7.7.24), encoded by rfbA [WP_048214064.1].
- dTDP-alpha-D-glucose => dTDP-4-dehydro-6-deoxy-alpha-D-glucopyranose + H2O in the system. dTDP-glucose 4,6-dehydratase;dTDP-D-glucose 4,6-dehydratase;dTDP-glucose-4,6-dehydratase (EC 4.2.1.46), encoded by WP_124022119.1.
- dTDP-2,6-dideoxy-D-glycero-hex-2-enos-4-ulose + NADH-P-OR-NOP + 2 H+ => dTDP-4-dehydro-2,6-dideoxy-alpha-D-allose + NAD(P)+ in the system. dTDP-(2R,6S)-6-hydroxy-2-methyl-3-oxo-3,6-dihydro-2H-pyran-4-olate 3-ketoreductase (dTDP-4-dehydro-2,6-dideoxy-alpha-D-allose-forming), encoded by QRZ63_RS17840 [WP_048213112.1]. PMID 18345667.

Subsystem: dTDP-L-mycarose biosynthesis